Starch and sucrose metabolism in Streptococcus pneumoniae serotype 3 (strain OXC141)
Subsystem of Path2Models BMID000000142545, a genome-scale metabolic model of Streptococcus pneumoniae serotype 3 (strain OXC141). It holds 21 reactions and 20 genes.
The model assigns no subsystems; reactions are grouped by the KEGG pathway of their KEGG reaction, so a group may be only a fragment of its pathway. Arrows are two-way because the pipeline did not curate directions.

1. alpha-D-Glucose 6-phosphate ketol-isomerase (MNXR35757_i), EC 5.3.1.9
   beta-D-fructofuranose 6-phosphate(2-) <=> alpha-D-glucose 6-phosphate(2-)  (intracellular)
   Genes: SPNOXC_18250

2. alpha-D-Glucose 1-phosphate 1,6-phosphomutase (MNXR34277_i), EC 5.4.2.10, 5.4.2.2, 5.4.2.5, 5.4.2.6, 5.4.2.8
   alpha-D-glucose 6-phosphate(2-) <=> alpha-D-glucose 1-phosphate(2-)  (intracellular)
   Genes: SPNOXC_13110

3. UTP:alpha-D-glucose-1-phosphate uridylyltransferase (MNXR37123_i), EC 2.7.7.9
   H(+) + diphosphate(3-) + UDP-D-glucose(2-) <=> H(+) + UTP (3-) + alpha-D-glucose 1-phosphate(2-)  (intracellular)
   Genes: SPNOXC_18450

4. ATP:alpha-D-glucose-1-phosphate adenylyltransferase (MNXR33815_i), EC 2.7.7.27
   H(+) + ATP + alpha-D-glucose 1-phosphate(2-) <=> diphosphate(3-) + ADP-D-glucose  (intracellular)
   Genes: SPNOXC_10270 or SPNOXC_10280

5. ADP-glucose:1,4-alpha-D-glucan 4-alpha-D-glucosyltransferase (MNXR59368_i), EC 2.4.1.21
   linear maltodextrin + ADP <=> ADP-D-glucose + linear maltodextrin  (intracellular)
   Genes: SPNOXC_10290

6. 1,4-alpha-D-Glucan:1,4-alpha-D-glucan 6-alpha-D-(1,4-alpha-D-glucano)-transferase (MNXR59322_i), EC 2.4.1.18
   linear maltodextrin <=> starch  (intracellular)
   Genes: SPNOXC_10260

7. 1,4-alpha-D-Glucan glucanohydrolase (MNXR14946_i), EC 3.2.1.1
   starch <=> starch + H2O  (intracellular)
   Genes: SPNOXC_12150

8. 1,4-alpha-D-Glucan:orthophosphate alpha-D-glucosyltransferase (MNXR59323_i), EC 2.4.1.1
   linear maltodextrin + alpha-D-glucose 1-phosphate(2-) <=> starch + phosphate  (intracellular)
   Genes: SPNOXC_18570

9. 1,4-alpha-D-Glucan:1,4-alpha-D-glucan 4-alpha-D-glycosyltransferase (MNXR59801_i), EC 2.4.1.25
   maltose <=> D-glucopyranose + linear maltodextrin  (intracellular)
   Genes: SPNOXC_18580

10. alpha,alpha-Trehalose-6-phosphate phosphoglucohydrolase (MNXR55962_i), EC 3.2.1.122, 3.2.1.93
   H2O + alpha,alpha-trehalose 6-phosphate(2-) <=> D-glucopyranose + beta-D-glucose 6-phosphate(2-)  (intracellular)
   Genes: SPNOXC_16540

11. sucrose:phosphate alpha-D-glucosyltransferase (MNXR34806_i), EC 2.4.1.7
   sucrose + phosphate <=> beta-D-fructofuranose + alpha-D-glucose 1-phosphate(2-)  (intracellular)
   Genes: SPNOXC_16650

12. ATP:D-fructose 6-phosphotransferase (MNXR35952_i), EC 2.7.1.1, 2.7.1.4
   H(+) + ADP + beta-D-fructofuranose 6-phosphate(2-) <=> beta-D-fructofuranose + ATP  (intracellular)
   Genes: SPNOXC_15140

13. Sucrose 6-phosphate fructohydrolase (MNXR57585_i), EC 3.2.1.26, 3.2.1.-
   H2O + Sucrose 6-phosphate <=> beta-D-fructofuranose + alpha-D-glucose 6-phosphate(2-)  (intracellular)
   Genes: SPNOXC_15160 or SPNOXC_15690

14. ATP:alpha-D-glucose 6-phosphotransferase (MNXR14890_i), EC 2.7.1.1, 2.7.1.2
   H(+) + alpha-D-glucose 6-phosphate(2-) + ADP <=> ATP + alpha-D-glucose  (intracellular)
   Genes: SPNOXC_06130

15. sucrose alpha-glucohydrolase (MNXR11052_i), EC 3.2.1.20, 3.2.1.21, 3.2.1.22, 3.2.1.26, 3.2.1.48
   sucrose + H2O <=> beta-D-fructofuranose + alpha-D-glucose  (intracellular)
   Genes: SPNOXC_15160 or SPNOXC_15690

16. maltose glucohydrolase (MNXR14508_i), EC 3.2.1.20
   maltose + H2O <=> 2 alpha-D-glucose  (intracellular)
   Genes: SPNOXC_18580

17. alpha-D-Glucose 6-phosphate phosphohydrolase (MNXR14892_i), EC 3.1.3.9
   H2O + alpha-D-glucose 6-phosphate(2-) <=> phosphate + alpha-D-glucose  (intracellular)
   Genes: SPNOXC_06130

18. UDP-glucose:NAD+ 6-oxidoreductase (MNXR24865_i), EC 1.1.1.22
   H2O + UDP-D-glucose(2-) + 2 NAD(+) <=> 3 H(+) + 2 NADH(2-) + UDP-alpha-D-glucuronate(3-)  (intracellular)
   Genes: SPNOXC_03590

19. protein-Npi-phospho-L-histidine:sugar phosphotransferase (MNXR59190_i), EC 2.7.1.69
   2 H(+) + Sucrose 6-phosphate + Protein histidine <=> sucrose + Protein N(pi)-phospho-L-histidine  (intracellular)
   Genes: SPNOXC_15150

20. R02780 (MNXR15148_i), EC 2.7.1.69
   2 H(+) + alpha,alpha-trehalose 6-phosphate(2-) + Protein histidine <=> alpha,alpha-trehalose + Protein N(pi)-phospho-L-histidine  (intracellular)
   Genes: SPNOXC_06870 or SPNOXC_16550

21. Protein-N(pai)-phosphohistidine:sugar N(pai)-phosphotransferase (MNXR15560_i), EC 2.7.1.69
   2 H(+) + maltose 6'-phosphate(2-) + Protein histidine <=> maltose + Protein N(pi)-phospho-L-histidine  (intracellular)
   Genes: SPNOXC_06870